One subsystem of KBase model GCF_000010665.1, a genome-scale metabolic model of Solidesulfovibrio magneticus RS-1: 8 reactions and 9 genes.
The model file names no subsystems; reactions are grouped by the subsystem or pathway that their identifiers have in BiGG, VMH, KEGG or MetaCyc, so a group may be only a fragment of its pathway.

reaction | equation | compartment | EC | gene rule | PMID
sedoheptulose-7-phosphate:D-glyceraldehyde-3-phosphate glyceronetransferase | Glyceraldehyde3-phosphate + Sedoheptulose7-phosphate ⇌ D-fructose-6-phosphate + D-Erythrose4-phosphate | cytosol | 2.2.1.2 | DMR_RS21235 | -
Sedoheptulose-7-phosphate:D-glyceraldehyde-3-phosphate glycolaldehyde transferase | Glyceraldehyde3-phosphate + Sedoheptulose7-phosphate ⇌ ribose-5-phosphate + D-Xylulose5-phosphate | cytosol | 2.2.1.1 | DMR_RS09995 | -
D-ribose-5-phosphate aldose-ketose-isomerase | ribose-5-phosphate ⇌ D-Ribulose5-phosphate | cytosol | 5.3.1.6 | DMR_RS21240 or DMR_RS10000 | -
D-Ribulose-5-phosphate 3-epimerase | D-Ribulose5-phosphate ⇌ D-Xylulose5-phosphate | cytosol | 5.1.3.1 | DMR_RS18255 | -
ATP:D-ribose-5-phosphate diphosphotransferase | ATP + ribose-5-phosphate ⇌ AMP + H+ + PRPP | cytosol | 2.7.6.1 | DMR_RS14110 | -
beta-D-Glucose-6-phosphate:NADP+ 1-oxoreductase | NADP + beta-D-Glucose 6-phosphate ⇌ NADPH + H+ + 6-phospho-D-glucono-1-5-lactone | cytosol | 1.1.1.49 | DMR_RS02600 | -
6-Phospho-D-glucono-1,5-lactone lactonohydrolase | H2O + 6-phospho-D-glucono-1-5-lactone → H+ + 6-Phospho-D-gluconate | cytosol | 3.1.1.31 | DMR_RS02595 | -
6-Phospho-D-gluconate:NADP+ 2-oxidoreductase (decarboxylating) | NADP + 6-Phospho-D-gluconate → NADPH + CO2 + D-Ribulose5-phosphate | cytosol | 1.1.1.351, 1.1.1.44 | DMR_RS02605 | -

Genes: DMR_RS21240, DMR_RS10000, DMR_RS18255, DMR_RS02595, DMR_RS21235, DMR_RS14110, DMR_RS02605, DMR_RS09995, DMR_RS02600

Subsystem: Pentose phosphate pathway